A KEGG organism pathway
Organism: Acinetobacter sp. 2019-01-05 (Prokaryotes > Bacteria > other Gammaproteobacteria > Acinetobacter)
Derived from the reference map by orthology, which does not show that the pathway is active here.
Only part of this genome's gene assignments is listed here.

Genes
* alr (SC192_11955): alanine racemase [K01775; EC 5.1.1.1]
* alr (SC192_17865): alanine racemase [K01775; EC 5.1.1.1]
* murF (SC192_01485): UDP-N-acetylmuramoyl-tripeptide--D-alanyl-D-alanine ligase [K01929; EC 6.3.2.10]
* murG (SC192_00745): UDP-N-acetylglucosamine--N-acetylmuramyl-(pentapeptide) pyrophosphoryl-undecaprenol N-acetylglucosamine transferase [K02563; EC 2.4.1.227]

The pathway described above: Vancomycin resistance - Acinetobacter sp. 2019-01-05
KEGG pathway aczq01502
Class: Human Diseases > Drug resistance: antimicrobial
